One subsystem of The Consensus Genome-Scale Metabolic Model of Yeast (hongzhonglu/digital_cell_course), a genome-scale metabolic model of Saccharomyces cerevisiae S288C: 35 reactions and 8 genes.

1. ergosterol transport
   ergosterol [cell envelope] <=> ergosterol [cytoplasm]
   Genes: PDR11 [YIL013C] or AUS1 [YOR011W]
   Evidence: PMID 17434796

2. fecosterol transport
   fecosterol [cell envelope] <=> fecosterol [cytoplasm]
   Genes: PDR11 [YIL013C] or AUS1 [YOR011W]
   Evidence: PMID 17434796

3. (1->3)-beta-D-glucan transport
   (1->3)-beta-D-glucan [cell envelope] <=> (1->3)-beta-D-glucan [cytoplasm]

4. choline transport
   choline [cell envelope] <=> choline [cytoplasm]
   Genes: HNM1 [YGL077C] or PNS1 [YOR161C]

5. zymosterol transport
   zymosterol [cell envelope] <=> zymosterol [cytoplasm]
   Genes: PDR11 [YIL013C] or AUS1 [YOR011W]

6. ATP transport, cytoplasm-cell envelope
   ATP [cytoplasm] <=> ATP [cell envelope]

7. ADP transport, cytoplasm-cell envelope
   ADP [cytoplasm] <=> ADP [cell envelope]

8. H+ transport, cytoplasm-cell envelope
   H+ [cytoplasm] <=> H+ [cell envelope]

9. phosphate transport, cytoplasm-cell envelope
   phosphate [cytoplasm] <=> phosphate [cell envelope]
   Genes: PHO87 [YCR037C] or PHO90 [YJL198W] or PHO84 [YML123C]

10. sn-glycero-3-phosphocholine transport, cell envelope-cytoplasm
   sn-glycero-3-phosphocholine [cell envelope] <=> sn-glycero-3-phosphocholine [cytoplasm]
   Genes: GIT1 [YCR098C]

11. 1-(sn-glycero-3-phospho)-1D-myo-inositol transport, cell envelope-cytoplasm
   1-(sn-glycero-3-phospho)-1D-myo-inositol [cell envelope] <=> 1-(sn-glycero-3-phospho)-1D-myo-inositol [cytoplasm]
   Genes: GIT1 [YCR098C]

12. palmitate transport, cell envelope-cytoplasm
   palmitate [cell envelope] <=> palmitate [cytoplasm]

13. palmitoleate transport, cell envelope-cytoplasm
   palmitoleate [cell envelope] <=> palmitoleate [cytoplasm]

14. stearate transport, cell envelope-cytoplasm
   stearate [cell envelope] <=> stearate [cytoplasm]

15. oleate transport, cell envelope-cytoplasm
   oleate [cell envelope] <=> oleate [cytoplasm]

16. icosanoyl-CoA transport, cell envelope-cytoplasm
   icosanoyl-CoA [cell envelope] <=> icosanoyl-CoA [cytoplasm]

17. docosanoyl-CoA transport, cell envelope-cytoplasm
   docosanoyl-CoA [cell envelope] <=> docosanoyl-CoA [cytoplasm]

18. tetracosanoyl-CoA transport, cell envelope-cytoplasm
   tetracosanoyl-CoA [cell envelope] <=> tetracosanoyl-CoA [cytoplasm]

19. hexacosanoyl-CoA transport, cell envelope-cytoplasm
   hexacosanoyl-CoA [cell envelope] <=> hexacosanoyl-CoA [cytoplasm]

20. 1-phosphatidyl-1D-myo-inositol 4,5-bisphosphate (1-16:0, 2-16:1) transport, cell envelope-cytoplasm
   1-phosphatidyl-1D-myo-inositol 4,5-bisphosphate (1-16:0, 2-16:1) [cell envelope] <=> 1-phosphatidyl-1D-myo-inositol 4,5-bisphosphate (1-16:0, 2-16:1) [cytoplasm]

21. 1-phosphatidyl-1D-myo-inositol 4,5-bisphosphate (1-16:1, 2-16:1) transport, cell envelope-cytoplasm
   1-phosphatidyl-1D-myo-inositol 4,5-bisphosphate (1-16:1, 2-16:1) [cell envelope] <=> 1-phosphatidyl-1D-myo-inositol 4,5-bisphosphate (1-16:1, 2-16:1) [cytoplasm]

22. 1-phosphatidyl-1D-myo-inositol 4,5-bisphosphate (1-18:0, 2-16:1) transport, cell envelope-cytoplasm
   1-phosphatidyl-1D-myo-inositol 4,5-bisphosphate (1-18:0, 2-16:1) [cell envelope] <=> 1-phosphatidyl-1D-myo-inositol 4,5-bisphosphate (1-18:0, 2-16:1) [cytoplasm]

23. 1-phosphatidyl-1D-myo-inositol 4,5-bisphosphate (1-18:1, 2-16:1) transport, cell envelope-cytoplasm
   1-phosphatidyl-1D-myo-inositol 4,5-bisphosphate (1-18:1, 2-16:1) [cell envelope] <=> 1-phosphatidyl-1D-myo-inositol 4,5-bisphosphate (1-18:1, 2-16:1) [cytoplasm]

24. 1-phosphatidyl-1D-myo-inositol 4,5-bisphosphate (1-16:0, 2-18:1) transport, cell envelope-cytoplasm
   1-phosphatidyl-1D-myo-inositol 4,5-bisphosphate (1-16:0, 2-18:1) [cell envelope] <=> 1-phosphatidyl-1D-myo-inositol 4,5-bisphosphate (1-16:0, 2-18:1) [cytoplasm]

25. 1-phosphatidyl-1D-myo-inositol 4,5-bisphosphate (1-16:1, 2-18:1) transport, cell envelope-cytoplasm
   1-phosphatidyl-1D-myo-inositol 4,5-bisphosphate (1-16:1, 2-18:1) [cell envelope] <=> 1-phosphatidyl-1D-myo-inositol 4,5-bisphosphate (1-16:1, 2-18:1) [cytoplasm]

26. 1-phosphatidyl-1D-myo-inositol 4,5-bisphosphate (1-18:0, 2-18:1) transport, cell envelope-cytoplasm
   1-phosphatidyl-1D-myo-inositol 4,5-bisphosphate (1-18:0, 2-18:1) [cell envelope] <=> 1-phosphatidyl-1D-myo-inositol 4,5-bisphosphate (1-18:0, 2-18:1) [cytoplasm]

27. 1-phosphatidyl-1D-myo-inositol 4,5-bisphosphate (1-18:1, 2-18:1) transport, cell envelope-cytoplasm
   1-phosphatidyl-1D-myo-inositol 4,5-bisphosphate (1-18:1, 2-18:1) [cell envelope] <=> 1-phosphatidyl-1D-myo-inositol 4,5-bisphosphate (1-18:1, 2-18:1) [cytoplasm]

28. 1-phosphatidyl-1D-myo-inositol 4-phosphate (1-16:0, 2-16:1) transport, cell envelope-cytoplasm
   1-phosphatidyl-1D-myo-inositol 4-phosphate (1-16:0, 2-16:1) [cell envelope] <=> 1-phosphatidyl-1D-myo-inositol 4-phosphate (1-16:0, 2-16:1) [cytoplasm]

29. 1-phosphatidyl-1D-myo-inositol 4-phosphate (1-16:1, 2-16:1) transport, cell envelope-cytoplasm
   1-phosphatidyl-1D-myo-inositol 4-phosphate (1-16:1, 2-16:1) [cell envelope] <=> 1-phosphatidyl-1D-myo-inositol 4-phosphate (1-16:1, 2-16:1) [cytoplasm]

30. 1-phosphatidyl-1D-myo-inositol 4-phosphate (1-18:0, 2-16:1) transport, cell envelope-cytoplasm
   1-phosphatidyl-1D-myo-inositol 4-phosphate (1-18:0, 2-16:1) [cell envelope] <=> 1-phosphatidyl-1D-myo-inositol 4-phosphate (1-18:0, 2-16:1) [cytoplasm]

31. 1-phosphatidyl-1D-myo-inositol 4-phosphate (1-18:1, 2-16:1) transport, cell envelope-cytoplasm
   1-phosphatidyl-1D-myo-inositol 4-phosphate (1-18:1, 2-16:1) [cell envelope] <=> 1-phosphatidyl-1D-myo-inositol 4-phosphate (1-18:1, 2-16:1) [cytoplasm]

32. 1-phosphatidyl-1D-myo-inositol 4-phosphate (1-16:0, 2-18:1) transport, cell envelope-cytoplasm
   1-phosphatidyl-1D-myo-inositol 4-phosphate (1-16:0, 2-18:1) [cell envelope] <=> 1-phosphatidyl-1D-myo-inositol 4-phosphate (1-16:0, 2-18:1) [cytoplasm]

33. 1-phosphatidyl-1D-myo-inositol 4-phosphate (1-16:1, 2-18:1) transport, cell envelope-cytoplasm
   1-phosphatidyl-1D-myo-inositol 4-phosphate (1-16:1, 2-18:1) [cell envelope] <=> 1-phosphatidyl-1D-myo-inositol 4-phosphate (1-16:1, 2-18:1) [cytoplasm]

34. 1-phosphatidyl-1D-myo-inositol 4-phosphate (1-18:0, 2-18:1) transport, cell envelope-cytoplasm
   1-phosphatidyl-1D-myo-inositol 4-phosphate (1-18:0, 2-18:1) [cell envelope] <=> 1-phosphatidyl-1D-myo-inositol 4-phosphate (1-18:0, 2-18:1) [cytoplasm]

35. 1-phosphatidyl-1D-myo-inositol 4-phosphate (1-18:1, 2-18:1) transport, cell envelope-cytoplasm
   1-phosphatidyl-1D-myo-inositol 4-phosphate (1-18:1, 2-18:1) [cell envelope] <=> 1-phosphatidyl-1D-myo-inositol 4-phosphate (1-18:1, 2-18:1) [cytoplasm]

Subsystem: Transport [c, ce]